Reactions with no subsystem in Chlamydia trachomatis L2b/CV204 (part 1 of 3)
Subsystem of Path2Models BMID000000142312, a genome-scale metabolic model of Chlamydia trachomatis L2b/CV204. It holds 364 reactions and 152 genes.

1. 3-methyl-2-oxobutanoate:[dihydrolipoyllysine-residue (2-methylpropanoyl)transferase] lipoyllysine 2-oxidoreductase (decarboxylating, acceptor-2-methylpropanoylating), EC 1.2.4.4
   H(+) + 3-methyl-2-oxobutanoate + Enzyme N6-(lipoyl)lysine <=> CO(2) + [Dihydrolipoyllysine-residue (2-methylpropanoyl)transferase] S-(2-methylpropanoyl)dihydrolipoyllysine  (intracellular)
   Genes: L2BCV204_00351

2. (S)-3-Methyl-2-oxopentanoate:[dihydrolipoyllysine-residue (2-methylpropanoyl)transferase] lipoyllysine 2-oxidoreductase (decarboxylating, acceptor-2-methylpropanoylating), EC 1.2.4.4
   H(+) + (S)-3-methyl-2-oxovalerate + Enzyme N6-(lipoyl)lysine <=> CO(2) + [Dihydrolipoyllysine-residue (2-methylpropanoyl)transferase] S-(2-methylbutanoyl)dihydrolipoyllysine  (intracellular)
   Genes: L2BCV204_00351

3. 4-methyl-2-oxopentanoate:[dihydrolipoyllysine-residue (2-methylpropanoyl)transferase] lipoyllysine 2-oxidoreductase (decarboxylating, acceptor-2-methylpropanoylating), EC 1.2.4.4
   H(+) + 4-methyl-2-oxopentanoate + Enzyme N6-(lipoyl)lysine <=> CO(2) + [Dihydrolipoyllysine-residue (2-methylpropanoyl)transferase] S-(3-methylbutanoyl)dihydrolipoyllysine  (intracellular)
   Genes: L2BCV204_00351

4. pyruvate:NAD+ 2-oxidoreductase (CoA-acetylating), EC 1.2.1.-, 1.2.1.51, 1.2.4.1, 1.8.1.4, 2.3.1.12
   CoA + pyruvate + NAD(+) <=> NADH(2-) + CO(2) + acetyl-CoA(4-)  (intracellular)
   Genes: L2BCV204_00250 or L2BCV204_00251 or L2BCV204_00252 or L2BCV204_00584 or MetaCyc_GJU4_259_MONOMER or MetaCyc_GJU4_260_MONOMER or MetaCyc_GJU4_261_MONOMER

5. Acetyl-CoA:carbon-dioxide ligase (ADP-forming), EC 6.4.1.2
   acetyl-CoA(4-) + Carboxybiotin-carboxyl-carrier protein <=> malonyl-CoA(5-) + Holo-[carboxylase]  (intracellular)
   Genes: L2BCV204_00125 or L2BCV204_00126 or L2BCV204_00270 or L2BCV204_00298

6. biotin-carboxyl-carrier-protein:carbon-dioxide ligase (ADP-forming), EC 6.3.4.14
   ATP + bicarbonate + Holo-[carboxylase] <=> Carboxybiotin-carboxyl-carrier protein + ADP + phosphate  (intracellular)
   Genes: L2BCV204_00126 or L2BCV204_00125 or L2BCV204_00270 or L2BCV204_00298

7. MNXR61852_i, EC 6.4.1.2
   H(+) + ADP + phosphate + malonyl-CoA <=> acetyl-CoA(4-) + ATP + bicarbonate  (intracellular)
   Genes: MetaCyc_GJU4_127_MONOMER or MetaCyc_GJU4_279_MONOMER or MetaCyc_GJU4_307_MONOMER

8. MNXR6776_i, EC 4.1.1.31
   oxaloacetate + phosphate <=> bicarbonate + phosphoenolpyruvate  (intracellular)

9. MNXR20175_i, EC 6.3.4.14
   H(+) + a carboxylated-biotinylated [BCCP dimer] + ADP + phosphate <=> ATP + bicarbonate + a biotinylated [BCCP dimer]  (intracellular)
   Genes: MetaCyc_GJU4_128_MONOMER

10. MNXR22800_i
   2 a biotinylated [BCCP monomer] <=> a biotinylated [BCCP dimer]  (intracellular)

11. MNXR63875_i, EC 6.4.1.2
   a biotinylated [BCCP dimer] + malonyl-CoA <=> a carboxylated-biotinylated [BCCP dimer] + acetyl-CoA(4-)  (intracellular)
   Genes: MetaCyc_GJU4_279_MONOMER or MetaCyc_GJU4_307_MONOMER

12. MNXR61943_i, EC 2.3.1.85
   H(+) + acetyl-CoA(4-) + NADPH + malonyl-CoA <=> CoA + CO(2) + oleate + NADP(+)  (intracellular)
   Genes: MetaCyc_GJU4_863_MONOMER

13. 2-Oxoglutarate dehydrogenase complex, EC 1.2.1.52, 1.2.4.2, 1.8.1.4, 2.3.1.61
   CoA + 2-oxoglutarate + NAD(+) <=> NADH(2-) + CO(2) + succinyl-CoA(5-)  (intracellular)
   Genes: L2BCV204_00056 or L2BCV204_00057 or L2BCV204_00414 or L2BCV204_00584

14. 2-oxoglutarate:[dihydrolipoyllysine-residue succinyltransferase]-lipoyllysine 2-oxidoreductase (decarboxylating, acceptor-succinylating), EC 1.2.4.2
   2 H(+) + 2-oxoglutarate + Enzyme N6-(lipoyl)lysine <=> CO(2) + [Dihydrolipoyllysine-residue succinyltransferase] S-succinyldihydrolipoyllysine  (intracellular)
   Genes: L2BCV204_00056 or L2BCV204_00057 or L2BCV204_00414 or L2BCV204_00584

15. MNXR63219_i
   H(+) + a 2(R)-hydroperoxy fatty acid <=> CO(2) + H2O + fatty aldehyde  (intracellular)

16. pyruvate carboxy-lyase (acetaldehyde-forming), EC 4.1.1.1, 4.1.1.7, 4.1.1.72, 4.1.1.74, 4.1.1.82
   H(+) + pyruvate <=> CO(2) + acetaldehyde  (intracellular)
   Genes: MetaCyc_GJU4_89_MONOMER

17. MNXR63891_i, EC 4.1.2.5
   2-amino-3-hydroxybutanoic acid <=> glycine + acetaldehyde  (intracellular)
   Genes: MetaCyc_GJU4_458_MONOMER

18. MNXR22261_i, EC 1.4.3.19
   H(+) + 2-iminoacetate + hydrogen peroxide <=> glycine + dioxygen  (intracellular)

19. MNXR20389_i, EC 1.4.4.2
   glycine + a [glycine-cleavage complex H protein] N6-lipoyl-L-lysine <=> a [glycine-cleavage complex H protein] N6-aminomethyldihydrolipoyl-L-lysine + CO(2)  (intracellular)

20. MNXR20390_i, EC 2.1.2.10
   a [glycine-cleavage complex H protein] N6-aminomethyldihydrolipoyl-L-lysine + (6S)-5,6,7,8-tetrahydrofolate <=> a [glycine-cleavage complex H protein] N6-dihydrolipoyl-L-lysine + NH4(+) + (6R)-5,10-methylenetetrahydrofolate  (intracellular)

21. MNXR23378_i, EC 1.8.1.4
   H(+) + NADH(2-) + a [glycine-cleavage complex H protein] N6-lipoyl-L-lysine <=> a [glycine-cleavage complex H protein] N6-dihydrolipoyl-L-lysine + NAD(+)  (intracellular)
   Genes: MetaCyc_GJU4_588_MONOMER

22. MNXR22552_i, EC 1.1.1.-
   NADH(2-) + CO(2) + D-ribulose 5-phosphate(2-) <=> 6-phosphonatooxy-D-gluconate + NAD(+)  (intracellular)

23. MNXR61625_i
   CoA + 2-oxoglutarate + NAD(+) <=> NADH(2-) + CO(2) + succinyl-CoA  (intracellular)
   Genes: MetaCyc_GJU4_57_MONOMER

24. MNXR64187_i, EC 6.2.1.5
   ADP + phosphate + succinyl-CoA <=> CoA + succinate(2-) + ATP  (intracellular)
   Genes: MetaCyc_GJU4_874_MONOMER or MetaCyc_GJU4_875_MONOMER

25. succinate:acceptor oxidoreductase, EC 1.3.99.1
   AH2 + fumarate(2-) <=> succinate(2-) + an oxidized electron acceptor  (intracellular)
   Genes: L2BCV204_00618 or L2BCV204_00619 or L2BCV204_00620

26. MNXR57578_i, EC 4.1.99.19
   2 H(+) + 2-iminoacetate + 5'-deoxyadenosine + L-methionine zwitterion + 4-methylphenol + an oxidized electron acceptor <=> S-adenosyl-L-methionine + AH2 + L-tyrosine zwitterion  (intracellular)

27. MNXR62055_i, EC 1.14.-.-
   H2O + 3-demethylubiquinol-8 + an oxidized electron acceptor <=> 5-methoxy-2-methyl-3-octaprenylhydroquinone + AH2 + dioxygen  (intracellular)

28. MNXR36762_i, EC 2.1.1.201
   H(+) + 5-methoxy-2-methyl-3-octaprenylhydroquinone + S-adenosyl-L-homocysteine <=> S-adenosyl-L-methionine + 6-methoxy-2-octaprenylhydroquinone  (intracellular)
   Genes: MetaCyc_GJU4_454_MONOMER

29. MNXR36761_i, EC 1.14.13.-
   H2O + NADP(+) + 6-methoxy-2-octaprenylhydroquinone <=> H(+) + 2-methoxy-6-(all-trans-octaprenyl)phenol + dioxygen + NADPH  (intracellular)

30. MNXR22215_i
   2 Fe(2+) + 2 dioxygen <=> 2 Fe(3+) + 2 superoxide  (intracellular)

31. MNXR62621_i
   H(+) + Fe(2+) + hydrogen peroxide <=> Fe(3+) + H2O + hydroxyl  (intracellular)

32. MNXR62372_i
   H(+) + 8-oxo-dGTP <=> dGTP(3-) + hydroxyl  (intracellular)

33. MNXR62371_i
   H(+) + 8-oxo-GTP <=> GTP + hydroxyl  (intracellular)

34. MNXR24366_i
   H2O + dGTP(3-) + an oxidized flavodoxin <=> a reduced flavodoxin + GTP  (intracellular)

35. RXN-13837
   7-oxoheptanoyl-[acyl-carrier-protein]: + an oxidized flavodoxin + H2O <=> a pimelyl-[acp] + a reduced flavodoxin + H(+)  (intracellular)

36. MNXR37414_i, EC 2.3.1.47
   H(+) + a pimelyl-[acp] + L-alanine zwitterion <=> 8-amino-7-oxononanoic acid zwitterion + CO(2) + holo-[acyl-carrier protein]  (intracellular)
   Genes: MetaCyc_GJU4_826_MONOMER

37. MNXR38093_i, EC 2.3.1.191
   H(+) + UDP-2,3-bis(3-hydroxytetradecanoyl)-D-glucosamine(2-) + holo-[acyl-carrier protein] <=> UDP-3-O-[(3R)-3-hydroxytetradecanoyl]-D-glucosamine(1-) + an (3R)-3-hydroxymyristoyl-[acp]  (intracellular)
   Genes: MetaCyc_GJU4_257_MONOMER

38. MNXR23879_i, EC 4.2.1.59
   H2O + a trans tetradec-2-enoyl-[acp] <=> an (3R)-3-hydroxymyristoyl-[acp]  (intracellular)
   Genes: MetaCyc_GJU4_563_MONOMER or MetaCyc_GJU4_863_MONOMER

39. MNXR23878_i, EC 1.1.1.100
   H(+) + NADPH + a 3-oxo-myristoyl-[acp] <=> NADP(+) + an (3R)-3-hydroxymyristoyl-[acp]  (intracellular)
   Genes: MetaCyc_GJU4_251_MONOMER or MetaCyc_GJU4_863_MONOMER

40. MNXR38095_i, EC 2.3.1.129
   UDP-N-acetyl-alpha-D-glucosamine(2-) + an (3R)-3-hydroxymyristoyl-[acp] <=> UDP-3-O-[(3R)-3-hydroxytetradecanoyl]-N-acetyl-alpha-D-glucosamine + holo-[acyl-carrier protein]  (intracellular)
   Genes: MetaCyc_GJU4_562_MONOMER

41. MNXR37413_i, EC 2.3.1.41
   a 3-oxo-pimelyl-[acp] methyl ester + CO(2) + holo-[acyl-carrier protein] <=> a glutaryl-[acp] methyl ester + a malonyl-[acp]  (intracellular)

42. MNXR21508_i, EC 1.3.1.10
   H(+) + an enoylglutaryl-[acp] methyl ester + NADPH <=> a glutaryl-[acp] methyl ester + NADP(+)  (intracellular)

43. RXN-14014
   (4S)-4-hydroxy-2,3,4,5-tetrahydro-(2S)-dipicolinate + NADPH + H(+) <=> (S)-2,3,4,5-tetrahydrodipicolinate(2-) + NADP(+) + H2O  (intracellular)
   Genes: MetaCyc_GJU4_385_MONOMER

44. MNXR62989_i, EC 1.1.1.100
   H(+) + NADPH + 3-oxo-docosapentaenoyl-CoA <=> NADP(+) + 3-hydroxy-docosapentaenoyl-CoA  (intracellular)
   Genes: MetaCyc_GJU4_251_MONOMER

45. MNXR61944_i, EC 2.3.1.86
   H(+) + NADH(2-) + acetyl-CoA(4-) + NADPH + malonyl-CoA <=> CoA + CO(2) + acyl-CoA + NADP(+) + NAD(+)  (intracellular)
   Genes: MetaCyc_GJU4_863_MONOMER

46. Acyl-CoA hydrolase, EC 3.1.2.18, 3.1.2.19, 3.1.2.20
   H2O + acyl-CoA <=> H(+) + CoA + fatty acid anion  (intracellular)
   Genes: MetaCyc_GJU4_566_MONOMER

47. 2-oxo-acid carboxy-lyase (aldehyde-forming), EC 4.1.1.1
   H(+) + a 2-oxocarboxylate <=> CO(2) + aldehyde  (intracellular)
   Genes: MetaCyc_GJU4_89_MONOMER

48. MNXR62608_i, EC 4.1.1.32
   CO(2) + phosphoenolpyruvate + IDP <=> ITP(3-) + oxaloacetate  (intracellular)
   Genes: MetaCyc_GJU4_751_MONOMER

49. MNXR37177_i, EC 1.1.5.4
   a quinone + (S)-malate <=> a quinol + oxaloacetate  (intracellular)
   Genes: MetaCyc_GJU4_397_MONOMER

50. R09094
   H(+) + formate <=> CO(2) + H2  (intracellular)

51. MNXR61463_i, EC 1.2.4.4
   H(+) + 3-methyl-2-oxobutanoate + an [apo BCAA dehydrogenase E2 protein] N6-lipoyl-L-lysine <=> an [apo BCAA dehydrogenase E2 protein] N6-S-[2-methylpropanoyl]dihydrolipoyl-L-lysine + CO(2)  (intracellular)
   Genes: MetaCyc_GJU4_360_MONOMER

52. MNXR19382_i, EC 2.3.1.168
   isobutyryl-CoA + an [apo BCAA dehydrogenase E2 protein] N6-dihydrolipoyl-L-lysine <=> an [apo BCAA dehydrogenase E2 protein] N6-S-[2-methylpropanoyl]dihydrolipoyl-L-lysine + CoA  (intracellular)
   Genes: MetaCyc_GJU4_360_MONOMER

53. MNXR24112_i, EC 1.2.4.1
   H(+) + pyruvate + a [pyruvate dehydrogenase E2 protein] N6-lipoyl-L-lysine <=> CO(2) + a [pyruvate dehydrogenase E2 protein] N6-S-acetyldihydrolipoyl-L-lysine  (intracellular)
   Genes: MetaCyc_GJU4_259_MONOMER or MetaCyc_GJU4_260_MONOMER or MetaCyc_GJU4_261_MONOMER

54. MNXR62612_i
   Thiamine diphosphate + a [pyruvate dehydrogenase E2 protein] N6-S-acetyldihydrolipoyl-L-lysine <=> a [pyruvate dehydrogenase E2 protein] N6-lipoyl-L-lysine + 2-Hydroxyethyl-ThPP  (intracellular)
   Genes: MetaCyc_GJU4_259_MONOMER or MetaCyc_GJU4_260_MONOMER or MetaCyc_GJU4_261_MONOMER

55. MNXR24110_i, EC 1.8.1.4
   H(+) + NADH(2-) + a [pyruvate dehydrogenase E2 protein] N6-lipoyl-L-lysine <=> a [pyruvate dehydrogenase E2 protein] N6-dihydrolipoyl-L-lysine + NAD(+)  (intracellular)
   Genes: MetaCyc_GJU4_259_MONOMER or MetaCyc_GJU4_260_MONOMER or MetaCyc_GJU4_261_MONOMER or MetaCyc_GJU4_588_MONOMER

56. MNXR24111_i, EC 2.3.1.12
   CoA + a [pyruvate dehydrogenase E2 protein] N6-S-acetyldihydrolipoyl-L-lysine <=> a [pyruvate dehydrogenase E2 protein] N6-dihydrolipoyl-L-lysine + acetyl-CoA(4-)  (intracellular)
   Genes: MetaCyc_GJU4_259_MONOMER or MetaCyc_GJU4_260_MONOMER or MetaCyc_GJU4_261_MONOMER

57. MNXR61851_i, EC 2.3.1.9
   CoA + acetoacetyl-CoA <=> 2 acetyl-CoA(4-)  (intracellular)

58. MNXR19386_i, EC 2.3.1.180
   CoA + CO(2) + an acetoacetyl-[acp] <=> acetyl-CoA(4-) + a malonyl-[acp]  (intracellular)
   Genes: MetaCyc_GJU4_253_MONOMER or MetaCyc_GJU4_819_MONOMER

59. MNXR62388_i, EC 2.3.1.180
   a 3-oxo-glutaryl-[acp] methyl ester + CoA + CO(2) <=> a malonyl-[acp] + malonyl-CoA methyl ester  (intracellular)

60. MNXR62017_i, EC 2.3.1.39
   H(+) + holo-[acyl-carrier protein] + malonyl-CoA <=> CoA + a malonyl-[acp]  (intracellular)
   Genes: MetaCyc_GJU4_252_MONOMER or MetaCyc_GJU4_863_MONOMER

61. MNXR47463_i, EC 2.3.1.41
   CO(2) + an acetoacetyl-[acp] + holo-[acyl-carrier protein] <=> acetyl-[acyl-carrier protein] + a malonyl-[acp]  (intracellular)
   Genes: MetaCyc_GJU4_253_MONOMER or MetaCyc_GJU4_819_MONOMER or MetaCyc_GJU4_863_MONOMER

62. MNXR37884_i, EC 2.3.1.41
   CO(2) + a 3-oxo-myristoyl-[acp] + holo-[acyl-carrier protein] <=> a dodecanoyl-[acp] + a malonyl-[acp]  (intracellular)
   Genes: MetaCyc_GJU4_863_MONOMER

63. MNXR36837_i, EC 2.3.1.41
   CO(2) + a 3-oxoacyl-[acp] + holo-[acyl-carrier protein] <=> a 2,3,4-saturated fatty acyl-[acp] + a malonyl-[acp]  (intracellular)
   Genes: MetaCyc_GJU4_253_MONOMER or MetaCyc_GJU4_819_MONOMER or MetaCyc_GJU4_863_MONOMER

64. MNXR20331_i, EC 1.3.1.10
   H(+) + a trans-2-enoyl-[acyl-carrier protein] + NADPH <=> NADP(+) + a 2,3,4-saturated fatty acyl-[acp]  (intracellular)
   Genes: MetaCyc_GJU4_863_MONOMER

65. MNXR63931_i, EC 2.3.1.51
   a 1,2-diacylglycerol-3-phosphate + holo-[acyl-carrier protein] <=> 1-acyl-sn-glycerol 3-phosphate + a 2,3,4-saturated fatty acyl-[acp]  (intracellular)

66. acyl-ACP:sn-glycerol-3-phosphate 1-O-acyltransferase, EC 2.3.1.15
   sn-glycerol 3-phosphate(2-) + acyl-[acyl-carrier protein] <=> 1-acyl-sn-glycerol 3-phosphate + holo-[acyl-carrier protein]  (intracellular)
   Genes: MetaCyc_GJU4_858_MONOMER

67. acyl-ACP:1-acyl-sn-glycerol-3-phosphate 2-O-acyltransferase, EC 2.3.1.51
   a 1,2-diacylglycerol-3-phosphate + holo-[acyl-carrier protein] <=> 1-acyl-sn-glycerol 3-phosphate + acyl-[acyl-carrier protein]  (intracellular)
   Genes: MetaCyc_GJU4_480_MONOMER or MetaCyc_GJU4_824_MONOMER

68. RXN-13835
   acyl-[acyl-carrier protein] + a reduced flavodoxin + dioxygen <=> a 7-hydroxy-long-chain acyl-[acp]: + an oxidized flavodoxin + H2O  (intracellular)

69. RXN-13991
   a 7,8-dihydroxy-long-chain acyl-[acp]: + dioxygen + a reduced flavodoxin <=> 7-oxoheptanoyl-[acyl-carrier-protein]: + an n-alkanal + 2 H2O + an oxidized flavodoxin  (intracellular)

70. RXN-13834
   acyl-[acyl-carrier protein] + 2 a reduced flavodoxin + 3 dioxygen <=> a pimelyl-[acp] + an n-alkanal + 2 an oxidized flavodoxin + 3 H2O + H(+)  (intracellular)

71. MNXR21513_i, EC 3.1.1.85
   H(+) + a pimelyl-[acp] + methanol <=> a pimelyl-[acp] methyl ester + H2O  (intracellular)

72. MNXR21512_i, EC 1.3.1.10
   H(+) + an enoylpimelyl-[acp] methyl ester + NADPH <=> a pimelyl-[acp] methyl ester + NADP(+)  (intracellular)

73. MNXR5632_i, EC 1.1.1.-, 1.1.1.42
   H(+) + oxalatosuccinate(3-) + NADPH <=> D-threo-isocitrate(3-) + NADP(+)  (intracellular)

74. MNXR444_i, EC 4.2.1.3
   H2O + cis-aconitate(3-) <=> D-threo-isocitrate(3-)  (intracellular)

75. MNXR3069_i, EC 1.1.1.42
   D-threo-isocitrate(3-) + NADP(+) <=> CO(2) + 2-oxoglutarate + NADPH  (intracellular)

76. MNXR19607_i, EC 1.2.4.2
   2 H(+) + a [2-oxoglutarate dehydrogenase E2 protein] N6-lipoyl-L-lysine + 2-oxoglutarate <=> a [2-oxoglutarate dehydrogenase E2 protein] N6-S-succinyldihydrolipoyl-L-lysine + CO(2)  (intracellular)
   Genes: MetaCyc_GJU4_57_MONOMER or MetaCyc_GJU4_89_MONOMER

77. MNXR63852_i, EC 2.3.1.61
   H(+) + a [2-oxoglutarate dehydrogenase E2 protein] N6-dihydrolipoyl-L-lysine + succinyl-CoA <=> CoA + a [2-oxoglutarate dehydrogenase E2 protein] N6-S-succinyldihydrolipoyl-L-lysine  (intracellular)
   Genes: MetaCyc_GJU4_57_MONOMER

78. MNXR63795_i, EC 2.3.1.41
   H(+) + a decanoyl-[acp] + malonyl-CoA <=> CoA + CO(2) + a 3-oxo-dodecanoyl-[acp]  (intracellular)
   Genes: MetaCyc_GJU4_863_MONOMER

79. MNXR23874_i, EC 1.1.1.100
   H(+) + NADPH + a 3-oxo-dodecanoyl-[acp] <=> a (R)-3-hydroxydodecanoyl-[acp] + NADP(+)  (intracellular)
   Genes: MetaCyc_GJU4_251_MONOMER or MetaCyc_GJU4_863_MONOMER

80. MNXR23875_i, EC 4.2.1.59
   H2O + a trans dodec-2-enoyl-[acp] <=> a (R)-3-hydroxydodecanoyl-[acp]  (intracellular)

81. MNXR64079_i, EC 1.1.1.100
   H(+) + a cis,cis-delta17,29-3-oxo-C48:2-[acp] + NADPH <=> a cis,cis-delta17,29-3-hydroxyC48:2-[acp] + NADP(+)  (intracellular)
   Genes: MetaCyc_GJU4_251_MONOMER

82. MNXR64035_i, EC 1.1.1.100
   H(+) + a cis-delta9-3-oxo-C28:1-[acp] + NADPH <=> a cis-delta9-3-hydroxyC28:1-[acp] + NADP(+)  (intracellular)
   Genes: MetaCyc_GJU4_251_MONOMER

83. MNXR64021_i, EC 1.1.1.100
   H(+) + a cis-delta11-3-oxo-C30:1-[acp] + NADPH <=> a cis-delta11-3-hydroxyC30:1-[acp] + NADP(+)  (intracellular)
   Genes: MetaCyc_GJU4_251_MONOMER

84. MNXR64043_i, EC 1.1.1.100
   H(+) + a cis-delta21-3-oxo-C40:1-[acp] + NADPH <=> a cis-delta21-3-hydroxyC40:1-[acp] + NADP(+)  (intracellular)
   Genes: MetaCyc_GJU4_251_MONOMER

85. MNXR64012_i, EC 1.1.1.100
   H(+) + a cis-delta19-3-oxo-C38:1-[acp] + NADPH <=> a cis-delta19-3-hydroxyC38:1-[acp] + NADP(+)  (intracellular)
   Genes: MetaCyc_GJU4_251_MONOMER

86. MNXR64031_i, EC 1.1.1.100
   H(+) + a cis,cis-delta13,25-3-oxo-C44:2-[acp] + NADPH <=> a cis,cis-delta13,25-3-hydroxyC44:2-[acp] + NADP(+)  (intracellular)
   Genes: MetaCyc_GJU4_251_MONOMER

87. MNXR23892_i, EC 1.1.1.100
   H(+) + a 3-oxo-cis-vaccenoyl-[acp] + NADPH <=> a (R)-3-hydroxy-cis-vaccenoyl-[acp] + NADP(+)  (intracellular)
   Genes: MetaCyc_GJU4_251_MONOMER

88. MNXR23893_i, EC 4.2.1.59
   a (R)-3-hydroxy-cis-vaccenoyl-[acp] <=> a cis-vaccen-2-enoyl-[acp] + H2O  (intracellular)

89. MNXR23894_i
   H(+) + a cis-vaccen-2-enoyl-[acp] + NADPH <=> a cis-vaccenoyl-[acp] + NADP(+)  (intracellular)

90. MNXR37890_i, EC 3.1.2.14
   H(+) + cis-vaccenate + holo-[acyl-carrier protein] <=> a cis-vaccenoyl-[acp] + H2O  (intracellular)

91. MNXR20965_i, EC 1.1.1.100
   H(+) + a 3-oxo-cis-Δ7-tetradecenoyl-[acp] + NADPH <=> a 3R-hydroxy cis Δ7-tetradecenoyl-[acp] + NADP(+)  (intracellular)
   Genes: MetaCyc_GJU4_251_MONOMER

92. MNXR20966_i, EC 4.2.1.59
   a 3R-hydroxy cis Δ7-tetradecenoyl-[acp] <=> a trans-Δ3-cis-Δ7-tetradecenoyl-[acp] + H2O  (intracellular)

93. MNXR20967_i, EC 1.3.1.10
   H(+) + a trans-Δ3-cis-Δ7-tetradecenoyl-[acp] + NADPH <=> a cis-Δ7-tetradecenoyl-[acp] + NADP(+)  (intracellular)

94. MNXR37316_i, EC 2.3.1.41
   a 3-oxo-cis-Δ9-hexadecenoyl-[acp] + CO(2) + holo-[acyl-carrier protein] <=> a cis-Δ7-tetradecenoyl-[acp] + a malonyl-[acp]  (intracellular)

95. MNXR37831_i
   3 H2O + isobutyryl-CoA + 2 a malonyl-[acp] <=> CoA + 4 dioxygen + 8-methylnonenoate + 2 holo-[acyl-carrier protein]  (intracellular)
   Genes: MetaCyc_GJU4_863_MONOMER

96. MNXR38007_i, EC 2.3.1.51
   1-palmitoyl-sn-glycerol 3-phosphate + a palmitoyl-[acp] <=> dipalmitoyl phosphatidate + holo-[acyl-carrier protein]  (intracellular)

97. MNXR37931_i
   a cis-Δ3-decenoyl-[acp] + a malonyl-[acp] <=> a 3-oxo-cis-Δ5-dodecenoyl-[acp] + CO(2) + holo-[acyl-carrier protein]  (intracellular)
   Genes: MetaCyc_GJU4_253_MONOMER or MetaCyc_GJU4_819_MONOMER

98. MNXR24130_i, EC 1.1.1.100
   H(+) + a 3-oxo-cis-Δ5-dodecenoyl-[acp] + NADPH <=> a 3R-hydroxy cis Δ5-dodecenoyl-[acp] + NADP(+)  (intracellular)
   Genes: MetaCyc_GJU4_251_MONOMER

99. MNXR24131_i, EC 4.2.1.59
   a trans-Δ3-cis-Δ5-dodecenoyl-[acp] + H2O <=> a 3R-hydroxy cis Δ5-dodecenoyl-[acp]  (intracellular)

100. MNXR64085_i, EC 1.1.1.100
   H(+) + a cis,cis-delta11,29-3-oxo-C48:2-[acp] + NADPH <=> a cis,cis-delta11,29-3-hydroxy C48:2-[acp] + NADP(+)  (intracellular)
   Genes: MetaCyc_GJU4_251_MONOMER

101. MNXR64074_i, EC 1.1.1.100
   H(+) + a cis,cis-delta21,39-3-oxo-C58:2-[acp] + NADPH <=> a cis,cis-delta21,39-3-hydroxyC58:2-[acp] + NADP(+)  (intracellular)
   Genes: MetaCyc_GJU4_251_MONOMER

102. MNXR64040_i, EC 1.1.1.100
   H(+) + a cis,cis-delta7,19-3-oxo-C38:2-[acp] + NADPH <=> a cis,cis-delta7,19-3-hydroxyC38:2-[acp] + NADP(+)  (intracellular)
   Genes: MetaCyc_GJU4_251_MONOMER

103. MNXR21510_i, EC 1.1.1.100
   H(+) + a 3-oxo-pimelyl-[acp] methyl ester + NADPH <=> a 3R-hydroxypimelyl-[acp] methyl ester + NADP(+)  (intracellular)
   Genes: MetaCyc_GJU4_251_MONOMER

104. MNXR21511_i, EC 4.2.1.59
   a 3R-hydroxypimelyl-[acp] methyl ester <=> an enoylpimelyl-[acp] methyl ester + H2O  (intracellular)

105. MNXR64091_i, EC 1.1.1.100
   H(+) + a cis,cis-delta19,31-3-oxo-C50:2-[acp] + NADPH <=> a cis,cis-delta19,31-3-hydroxyC50:2-[acp] + NADP(+)  (intracellular)
   Genes: MetaCyc_GJU4_251_MONOMER

106. MNXR24442_i, EC 1.1.1.100
   NADPH + a 3-oxo-behenoyl-[acp] <=> NADP(+) + a (R)-3-hydroxybehenoyl-[acp]  (intracellular)
   Genes: MetaCyc_GJU4_251_MONOMER

107. MNXR24505_i, EC 4.2.1.-
   H2O + a trans-docos-2-enoyl-[acp] <=> a (R)-3-hydroxybehenoyl-[acp]  (intracellular)

108. MNXR64024_i, EC 1.1.1.100
   H(+) + a cis,cis-delta5,23-3-oxo-C42:2-[acp] + NADPH <=> a cis,cis-delta5,23-3-hydroxyC42:2-[acp] + NADP(+)  (intracellular)
   Genes: MetaCyc_GJU4_251_MONOMER

109. MNXR64017_i, EC 1.1.1.100
   H(+) + a cis,cis-delta15,33-3-oxo-C52:2-[acp] + NADPH <=> a cis,cis-delta15,33-3-hydroxy C52:2-[acp] + NADP(+)  (intracellular)
   Genes: MetaCyc_GJU4_251_MONOMER

110. MNXR23932_i, EC 1.1.1.100
   H(+) + a 3-oxo-stearoyl-[acp] + NADPH <=> a (R)-3-hydroxystearoyl-[acp] + NADP(+)  (intracellular)
   Genes: MetaCyc_GJU4_251_MONOMER

111. MNXR23933_i, EC 4.2.1.59
   a trans-octadec-2-enoyl-[acp] + H2O <=> a (R)-3-hydroxystearoyl-[acp]  (intracellular)

112. MNXR64080_i, EC 1.1.1.100
   H(+) + a cis-delta5-3-oxo-C24:1-[acp] + NADPH <=> a cis-delta5-3-hydroxyC24:1-[acp] + NADP(+)  (intracellular)
   Genes: MetaCyc_GJU4_251_MONOMER

113. MNXR64056_i, EC 1.1.1.100
   H(+) + a cis,cis-delta7,25-3-oxo-C44:2-[acp] + NADPH <=> a cis,cis-delta7,25-3-hydroxyC44:2-[acp] + NADP(+)  (intracellular)
   Genes: MetaCyc_GJU4_251_MONOMER

114. MNXR20969_i, EC 1.1.1.100
   H(+) + a 3-oxo-cis-Δ9-hexadecenoyl-[acp] + NADPH <=> a 3R-hydroxy cis Δ9-hexadecenoyl-[acp] + NADP(+)  (intracellular)
   Genes: MetaCyc_GJU4_251_MONOMER

115. MNXR20970_i, EC 4.2.1.59
   a 3R-hydroxy cis Δ9-hexadecenoyl-[acp] <=> a trans-Δ3-cis-Δ9-hexadecenoyl-[acp] + H2O  (intracellular)

116. MNXR20971_i, EC 1.3.1.10
   H(+) + a trans-Δ3-cis-Δ9-hexadecenoyl-[acp] + NADPH <=> NADP(+) + a palmitoleoyl-[acp]  (intracellular)

117. MNXR37888_i, EC 3.1.2.14
   H2O + a palmitoleoyl-[acp] <=> H(+) + holo-[acyl-carrier protein] + palmitoleate  (intracellular)

118. MNXR37315_i, EC 2.3.1.41
   a 3-oxo-cis-Δ7-tetradecenoyl-[acp] + CO(2) + holo-[acyl-carrier protein] <=> a cis-Δ5-dodecenoyl-[acp] + a malonyl-[acp]  (intracellular)

119. MNXR24132_i, EC 1.3.1.10
   H(+) + a trans-Δ3-cis-Δ5-dodecenoyl-[acp] + NADPH <=> a cis-Δ5-dodecenoyl-[acp] + NADP(+)  (intracellular)

120. MNXR64086_i, EC 1.1.1.100
   H(+) + a cis-delta17-3-oxo-C36:1-[acp] + NADPH <=> a cis-delta17-3-hydroxyC36:1-[acp] + NADP(+)  (intracellular)
   Genes: MetaCyc_GJU4_251_MONOMER

121. MNXR62733_i, EC 1.1.1.100
   H(+) + NADPH + 3-oxo-eicosatrienoyl-CoA <=> NADP(+) + 3-hydroxy-eicosatrienoyl-CoA  (intracellular)
   Genes: MetaCyc_GJU4_251_MONOMER

122. MNXR64075_i, EC 1.1.1.100
   H(+) + a cis,cis-delta11,23-3-oxo-C42:2-[acp] + NADPH <=> a cis,cis-delta11,23-3-hydroxyC42:2-[acp] + NADP(+)  (intracellular)
   Genes: MetaCyc_GJU4_251_MONOMER